Nucleotide salvage pathway in Yersinia bercovieri ATCC 43970
Subsystem of AGORA 1.03 Yersinia bercovieri ATCC 43970, a genome-scale metabolic model of Yersinia bercovieri ATCC 43970. It holds 4 reactions and 4 genes.

1. Adenine Phosphoribosyltransferase (ADPT), EC 2.4.2.7, 2.4.2.8
   Adenine + 5-Phospho-alpha-D-ribose 1-diphosphate → AMP + Diphosphate  (cytosol)
   Genes: g.1013.peg.1133

2. Guanine Phosphoribosyltransferase (GUAPRT), EC 2.4.2.22, 2.4.2.7, 2.4.2.8
   Guanine + 5-Phospho-alpha-D-ribose 1-diphosphate → GMP + Diphosphate  (cytosol)
   Genes: g.1013.peg.1511 or g.1013.peg.1106

3. Hypoxanthine Phosphoribosyltransferase (Hypoxanthine) (HXPRT), EC 2.4.2.8
   Hypoxanthine + 5-Phospho-alpha-D-ribose 1-diphosphate → IMP + Diphosphate  (cytosol)
   Genes: g.1013.peg.1511

4. uracil phosphoribosyltransferase (UPPRT), EC 2.4.2.9
   5-Phospho-alpha-D-ribose 1-diphosphate + uracil → Diphosphate + UMP  (cytosol)
   Genes: g.1013.peg.3817 and unknown gene

Genes: g.1013.peg.1133, g.1013.peg.1511, g.1013.peg.1106, g.1013.peg.3817